# Pinene, camphor and geraniol degradation - Sphingobacterium sp. R2
KEGG pathway sprz00907
Organism: Sphingobacterium sp. R2 (Prokaryotes > Bacteria > Bacteroidota > Sphingobacterium)
The steps and any description are KEGG's general ones. This genome's genes are matched to them by orthology.
Only part of this genome's gene assignments is listed here.
Class: Metabolism > Metabolism of terpenoids and polyketides

Reactions
3-Hydroxy-3-(4-methylpent-3-en-1-yl)glutaryl-CoA => 7-Methyl-3-oxo-6-octenoyl-CoA. 3-Hydroxy-3-(4-methylpent-3-en-1-yl)glutaryl-CoA <=> 7-Methyl-3-oxo-6-octenoyl-CoA + Acetate (R08090, EC 4.1.3.4). Catalysed by hydroxymethylglutaryl-CoA lyase: VXM68_19685.
